2126740.109 (emmamglass/ProbioticsAndWomensHealth): Transport
Organism: Clostridium fessum
45 reactions.
The model file names no subsystems; reactions are grouped by the subsystem or pathway that their identifiers have in BiGG, VMH, KEGG or MetaCyc, so a group may be only a fragment of its pathway.

reaction | equation | compartment | EC | gene rule | PMID
rxn08377_c: deoxyuridine transport via diffusion (extracellular to periplasm) | Deoxyuridine [extracellular] <-> Deoxyuridine [cytosol] | several | - | - | -
rxn47471_c: Cotransport of L-methionine and H+ | 2 L-Methionine [extracellular] + 2 H+ [extracellular] <-> 2 L-Methionine [cytosol] + 2 H+ [cytosol] | several | - | - | -
rxn32452_c: Nicotinamide acid uptake | Nicotinamide [extracellular] <-> Nicotinamide [cytosol] | several | - | - | -
rxn29122_c: TRANS-RXN0-240.cp | BIOT [extracellular] <-> BIOT [cytosol] | several | - | - | -
rxn05145_c: Phosphate-Transporting Atpase | H2O [extracellular] + Phosphate [extracellular] + ATP [cytosol] -> ADP [cytosol] + 2 Phosphate [cytosol] + H+ [cytosol] | several | 3.6.3.27, 3.A.1.7.-, 7.3.2.1 | - | -
rxn40745_c: Cotransport of L-phenylalanine and H+ | 2 L-Phenylalanine [extracellular] + 2 H+ [extracellular] <-> 2 L-Phenylalanine [cytosol] + 2 H+ [cytosol] | several | - | - | -
rxn30504_c: Nitrite reductase (Ubiquinol-8) | Nitrite [extracellular] + 3 Ubiquinol-8 [extracellular] + H+ [extracellular] -> 2 H2O [cytosol] + NH3 [cytosol] + 3 Ubiquinone-8 [cytosol] | several | - | - | -
rxn13752_c: Tetrathionate Reductase | methymenaquinol 7 [extracellular] + Tetrathionate [extracellular] <-> methylmenaquinone 7 [cytosol] + 2 H2S2O3 [cytosol] | several | - | - | -
rxn30532_c: Trithionate Reductase | Trithionate [extracellular] + Ubiquinol-8 [extracellular] <-> Sulfite [cytosol] + H2S2O3 [cytosol] + Ubiquinone-8 [cytosol] | several | - | - | -
rxn10604_c: sulfate transport exchange via proton symport | Sulfite [extracellular] + H+ [extracellular] <-> H+ [cytosol] + Sulfite [cytosol] | several | - | - | -
rxn13746_c: Sulfite Reductase (methylmenaquinone) | Sulfite [extracellular] + 3 methymenaquinol 7 [extracellular] <-> 3 H2O [cytosol] + H2S [cytosol] + 3 methylmenaquinone 7 [cytosol] | several | - | - | -
rxn05245_c: Trans-Rxnbwi-115362.Ce.Maizeexp.Val_Val | L-Valine [extracellular] <-> L-Valine [cytosol] | several | - | - | -
rxn29112_c: TRANS-RXN0-205.cp | Pyridoxol [extracellular] <-> Pyridoxol [cytosol] | several | - | - | -
rxn31584_c: Light_rxn_1 | 2 NADPH [cytosol] + O2 [cytosol] + 14 H+ [cytosol] -> 2 H2O [extracellular] + 2 NADP [cytosol] + 12 H+ [extracellular] | several | - | - | -
rxn09300_c: Thiamine transport via diffusion (extracellular to periplasm) | Thiamin [extracellular] <-> Thiamin [cytosol] | several | - | - | -
rxn05165_c: Nonpolar-Amino-Acid-Transporting Atpase | L-Proline [extracellular] + H2O [extracellular] + ATP [cytosol] -> ADP [cytosol] + Phosphate [cytosol] + H+ [cytosol] + L-Proline [cytosol] | several | 3.6.3.22 | - | -
rxn05554_c: Fructose-6-phosphate transport via phosphate antiport | D-fructose-6-phosphate [extracellular] + 2 Phosphate [extracellular] <-> 2 Phosphate [cytosol] + D-fructose-6-phosphate [cytosol] | several | - | - | -
rxn12537_c: D-Fructose 6-phosphate transport via proton symport | H+ [extracellular] + D-fructose-6-phosphate [extracellular] <-> H+ [cytosol] + D-fructose-6-phosphate [cytosol] | several | - | - | -
rxn08754_c: inosine transport via diffusion (extracellular to periplasm) | Inosine [extracellular] <-> Inosine [cytosol] | several | - | - | -
rxn44825_c: Cotransport of L-histidine and H+ | 2 H+ [extracellular] + 2 L-Histidine [extracellular] <-> 2 H+ [cytosol] + 2 L-Histidine [cytosol] | several | - | - | -
rxn05513_c: calcium efflux  via ABC system | H2O [extracellular] + ATP [cytosol] + Ca2+ [extracellular] <-> ADP [cytosol] + Phosphate [cytosol] + Ca2+ [cytosol] + H+ [cytosol] | several | 3.6.3.-, 3.6.3.8, 7.2.2.h | - | -
rxn08982_c: sodium proton antiporter (H:NA is 1.5) (periplasm) | 3 H+ [extracellular] + 2 Na+ [extracellular] <-> 3 H+ [cytosol] + 2 Na+ [cytosol] | several | - | - | -
rxn10577_c: Nitrogen exchange, diffusion | N2 [extracellular] <-> N2 [cytosol] | several | - | - | -
rxn46214_c: Cotransport of L-leucine and H+ | 2 H+ [extracellular] + 2 L-Leucine [extracellular] <-> 2 H+ [cytosol] + 2 L-Leucine [cytosol] | several | - | - | -
rxn18579_c: ATP phosphohydrolase (polar-amino-acid-importing) | H2O [extracellular] + ATP [cytosol] + L-Tyrosine [extracellular] -> ADP [cytosol] + Phosphate [cytosol] + H+ [cytosol] + L-Tyrosine [cytosol] | several | 3.6.3.21 | - | -
rxn05149_c: Abc-Type Manganese Permease Complex | Mn2+ [extracellular] + H2O [extracellular] + ATP [cytosol] <-> Mn2+ [cytosol] + ADP [cytosol] + Phosphate [cytosol] + H+ [cytosol] | several | 3.6.3.35, 3.A.1.15.-, 7.2.2.c | - | -
rxn08233_c: Chloride/Proton Antiport | 2 Cl- [extracellular] + H+ [extracellular] <-> H+ [cytosol] + 2 Cl- [cytosol] | several | - | - | -
rxn05222_c: tryptophan uptake | L-Tryptophan [extracellular] <-> L-Tryptophan [cytosol] | several | - | - | -
rxn29888_c: Folate Transport (Plasma Membrane) | Folate [extracellular] <-> Folate [cytosol] | several | - | - | -
rxn08924_c: Mg2+-Importing Atpase | H2O [extracellular] + ATP [cytosol] + Mg [extracellular] -> ADP [cytosol] + Phosphate [cytosol] + H+ [cytosol] + Mg [cytosol] | several | 3.6.3.2, 7.2.2.m | - | -
rxn09166_c: Pantothenate transport via diffusion (extracellular to periplasm) | PAN [extracellular] <-> PAN [cytosol] | several | - | - | -
rxn05682_c: allantoin transport in via proton symport | Allantoin [extracellular] + H+ [extracellular] <-> H+ [cytosol] + Allantoin [cytosol] | several | - | - | -
rxn05224_c: Riboflavin permease | Riboflavin [extracellular] <-> Riboflavin [cytosol] | several | - | - | -
rxn05166_c: Rxnbwi-115367.Ce | Co2+ [extracellular] + H2O [extracellular] + ATP [cytosol] <-> ADP [cytosol] + Phosphate [cytosol] + H+ [cytosol] + Co2+ [cytosol] | several | - | - | -
rxn05300_c: Trans-Rxnbwi-115637.Ce.Maizeexp.Thr_Thr | H+ [extracellular] + L-Threonine [extracellular] <-> H+ [cytosol] + L-Threonine [cytosol] | several | - | - | -
rxn27379_c: sodium independent glutamine/arginine exchange | L-Arginine [extracellular] + L-Glutamine [extracellular] <-> L-Arginine [cytosol] + L-Glutamine [cytosol] | several | - | - | -
rxn08617_c: glucose transport via diffusion (extracellular to periplasm) | D-Glucose [extracellular] <-> D-Glucose [cytosol] | several | - | - | -
rxn05241_c: L-Isoleucine Transport In Via Sodium Symport | L-Isoleucine [extracellular] + Na+ [extracellular] <-> L-Isoleucine [cytosol] + Na+ [cytosol] | several | - | - | -
rxn42988_c: Cotransport of L-serine and H+ | 2 L-Serine [extracellular] + 2 H+ [extracellular] <-> 2 L-Serine [cytosol] + 2 H+ [cytosol] | several | - | - | -
rxn47074_c: Cotransport of L-cysteine and H+ | 2 H+ [extracellular] + 2 L-Cysteine [extracellular] <-> 2 H+ [cytosol] + 2 L-Cysteine [cytosol] | several | - | - | -
rxn47859_c: Cotransport of L-alanine and H+ | 2 L-Alanine [extracellular] + 2 H+ [extracellular] <-> 2 L-Alanine [cytosol] + 2 H+ [cytosol] | several | - | - | -
rxn05508_c: Trans-Rxnbwi-115637.Ce.Maizeexp.Asn_Asn | H+ [extracellular] + L-Asparagine [extracellular] <-> H+ [cytosol] + L-Asparagine [cytosol] | several | - | - | -
rxn42058_c: Cotransport of L-glycine and H+ | 2 Glycine [extracellular] + 2 H+ [extracellular] <-> 2 Glycine [cytosol] + 2 H+ [cytosol] | several | - | - | -
rxn09865_c: aspartate-glutamate peroxisomal shuttle | L-Glutamate [extracellular] + L-Aspartate [extracellular] <-> L-Glutamate [cytosol] + L-Aspartate [cytosol] | several | - | - | -
rxn05305_c: L-Lysine Transport Out Via Proton Antiport Reversible | L-Lysine [extracellular] + H+ [extracellular] <-> L-Lysine [cytosol] + H+ [cytosol] | several | - | - | -